A KEGG organism pathway
Organism: Phocaeicola dorei HS1_L_3_B_079 (Prokaryotes > Bacteria > Bacteroidota > Phocaeicola)
Projected from a reference pathway through KEGG orthologs, so not all of it need apply to this organism.

Reactions
2-Hydroxymuconate <=> gamma-Oxalocrotonate (R03966, EC 5.3.2.6). Catalysed by 4-oxalocrotonate tautomerase: GV66_20210.
4-Hydroxy-2-oxopentanoate => Pyruvate + Acetaldehyde. Acetaldehyde + Pyruvate <=> 4-Hydroxy-2-oxopentanoate (R00750, EC 4.1.3.39). Catalysed by 4-hydroxy 2-oxovalerate aldolase: GV66_14210.
2-Hydroxy-5-methyl-cis,cis-muconate <=> 2-Oxo-5-methyl-cis-muconate (R05389, EC 5.3.2.6). Catalysed by 4-oxalocrotonate tautomerase: GV66_20210.
2-Oxo-2,3-dihydrofuran-5-acetate => 3-Oxoadipate. 2-Oxo-2,3-dihydrofuran-5-acetate + H2O <=> 3-Oxoadipate (R02991, EC 3.1.1.24). Catalysed by 3-oxoadipate enol-lactonase: GV66_00640.
2-Carboxy-2,5-dihydro-5-oxofuran-2-acetate => 2-Oxo-2,3-dihydrofuran-5-acetate. 2-Carboxy-2,5-dihydro-5-oxofuran-2-acetate <=> 2-Oxo-2,3-dihydrofuran-5-acetate + CO2 (R03470, EC 4.1.1.44). Catalysed by 4-carboxymuconolactone decarboxylase: GV66_02145, GV66_20170.

Name of this pathway: Degradation of aromatic compounds - Phocaeicola dorei HS1_L_3_B_079
KEGG pathway bdh01220
Class: Pathway map
